One subsystem of SRR9206453.asm1 (Gibbons-Lab/2021_microbiome_course_data), a genome-scale metabolic model of an organism or community that the file does not name: 22 reactions and 7 genes.
The model file names no subsystems; reactions are grouped by the subsystem or pathway that their identifiers have in BiGG, VMH, KEGG or MetaCyc, so a group may be only a fragment of its pathway.

reaction | equation | compartment | EC | gene rule | PMID
1,4-alpha-D-glucan transport via diffusion (extracellular to periplasm) irreversible | 1,4-alpha-D-glucan [extracellular space] → 1,4-alpha-D-glucan [periplasm] | several | 2.4.1.161 | - | -
Ampicilin transport  extracellular | Ampicillin [extracellular space] ⇌ Ampicillin [periplasm] | several | - | - | -
L Carnosine transport via diffusion  extracellular to periplasm | L-Carnosine [extracellular space] ⇌ L-Carnosine [periplasm] | several | - | - | -
Chloramphenicol transport via TolC system | Chloramphenicol [periplasm] + H+ [periplasm] → Chloramphenicol [extracellular space] + H+ [cytosol] | several | - | k141_43_492 or (k141_39_47 and k141_43_71) or (k141_39_45 and k141_43_71 and k141_57_120) | -
Deoxyadenosine transport via diffusion (extracellular to periplasm) | Deoxyadenosine [extracellular space] ⇌ Deoxyadenosine [periplasm] | several | - | - | -
Deoxycytidine transport via diffusion (extracellular to periplasm) | Deoxycytidine [extracellular space] ⇌ Deoxycytidine [periplasm] | several | - | - | -
Doxorubicin transport via TolC system | Doxorubicin [periplasm] + H+ [periplasm] → Doxorubicin [extracellular space] + H+ [cytosol] | several | - | k141_39_47 and k141_43_71 | -
Deoxyuridine transport via diffusion (extracellular to periplasm) | Deoxyuridine [extracellular space] ⇌ Deoxyuridine [periplasm] | several | - | - | -
Ferric-dicitrate transport via ton system (extracellular) | Fe(III)dicitrate [extracellular space] + H+ [periplasm] → Fe(III)dicitrate [periplasm] + H+ [cytosol] | several | - | k141_36_131 | -
Fe-enterobactin transport via ton system (extracellular) | Fe-enterobactin [extracellular space] + H+ [periplasm] → Fe-enterobactin [periplasm] + H+ [cytosol] | several | - | k141_36_131 | -
Fusidic acid transport via TolC system | Fusidic acid [periplasm] + H+ [periplasm] → Fusidic acid [extracellular space] + H+ [cytosol] | several | - | k141_39_47 and k141_43_71 | -
Inosine transport via diffusion (extracellular to periplasm) | Inosine [extracellular space] ⇌ Inosine [periplasm] | several | - | - | -
M xylene  outer membrane porin transport | M-Xylene [extracellular space] ⇌ M-Xylene [periplasm] | several | - | - | -
Pentasulfonate transport via diffusion  extracellular to periplasm | Pentanesulfonate [extracellular space] ⇌ Pentanesulfonate [periplasm] | several | - | - | -
Heme ton dependend transport system  extracellular to periplasm | H+ [periplasm] + Protoheme [extracellular space] → H+ [cytosol] + Protoheme [periplasm] | several | - | k141_43_399 | -
P xylene  outer membrane porin transport | P-methyltoluene [extracellular space] ⇌ P-methyltoluene [periplasm] | several | - | - | -
Salmochelin S4 Fe III transport via ton system extracellular | H+ [periplasm] + Salmochelin-S4-Fe-III [extracellular space] → H+ [cytosol] + Salmochelin-S4-Fe-III [periplasm] | several | - | k141_43_399 | -
Trinitrotoluene transport via diffusion  extracellular to periplasm  irreversible | 2 4 6 Trinitrotoluene [extracellular space] → 2 4 6 Trinitrotoluene [periplasm] | several | - | - | -
Toluene  outer membrane porin transport | Toluene [extracellular space] ⇌ Toluene [periplasm] | several | - | - | -
Tetracycline transport via TolC system | H+ [periplasm] + Tetracycline [periplasm] → H+ [cytosol] + Tetracycline [extracellular space] | several | - | k141_43_492 or (k141_39_47 and k141_43_71) or (k141_39_45 and k141_43_71 and k141_57_120) | -
Novobiocin transport via diffusion (extracellular to periplasm) | Novobiocin [extracellular space] ⇌ Novobiocin [periplasm] | several | - | none (spontaneous) | -
Novobiocin transport via TolC system | H+ [periplasm] + Novobiocin [periplasm] → H+ [cytosol] + Novobiocin [extracellular space] | several | - | k141_39_47 and k141_43_71 | -

Subsystem: Transport, Outer Membrane